One subsystem of 521393.3 (emmamglass/ProbioticsAndWomensHealth), a genome-scale metabolic model of Actinomyces timonensis DSM 23838: 3 reactions and 3 genes.
The model file names no subsystems; reactions are grouped by the subsystem or pathway that their identifiers have in BiGG, VMH, KEGG or MetaCyc, so a group may be only a fragment of its pathway.
Identifiers like pla:Plav_1078 are KEGG genes, often of other species, which seem to stand in for this genome's matching genes.

1. dicarboxylate acyl-coa dehydrogenase (c6:0), EC 1.3.99.-
   FADH2 + 5-Carboxy-2-pentenoyl-CoA => Adipyl-CoA + FAD  (cytosol)
   Genes: pla:Plav_1078

2. N-cyclohexylformamide hydro-lyase, EC 4.2.1.103
   N-Cyclohexylformamide + H+ <=> Cyclohexyl isocyanide + H2O  (cytosol)
   Genes: cga:Celgi_1412

3. epsilon-Caprolactone lactonohydrolase, EC 3.1.1.-, 3.1.1.17
   2-Oxepanone + H2O => 6-Hydroxyhexanoate + H+  (cytosol)
   Genes: bper:BN118_1709

Genes: pla:Plav_1078, cga:Celgi_1412, bper:BN118_1709

Subsystem: Caprolactam degradation